Reactions with no subsystem in an organism or community that the file does not name (part 2 of 2)
Subsystem of iSB619 (mtefagh/sparseQFCA.jl), a genome-scale metabolic model of an organism or community that the file does not name. It holds 24 reactions and 54 genes.

reaction | equation | compartment | EC | gene rule | PMID
EX_glu__L_e: L-Glutamate exchange | 2.48904e-14 C'-(3-Indolyl)-glycerol 3-phosphate [cytosol] + 0.436606 N-Acetyl-D-glucosamine 1-phosphate [cytosol] + 4.31518e+06 ADP C10H12N5O10P2 [cytosol] + 18.1637 DUDP C9H11N2O11P2 [cytosol] + L-Glutamate [extracellular space] + 3.05311e-16 GTP C10H12N5O14P3 [cytosol] + 0.842788 H2O [cytosol] + 1369.58 H+ [cytosol] + 4.31559e+06 Phosphate [cytosol] + 9.27778 5-Phospho-alpha-D-ribose 1-diphosphate [cytosol] + 2.48904e-14 L-Serine [cytosol] + 4.31559e+06 Succinyl-CoA [cytosol] + 0.0937484 L-Threonine [extracellular space] + 1 Uracil [extracellular space] + 0.842788 Urea CH4N2O [cytosol] + 421.106 Uridine [cytosol] + 0.436606 UTP C9H11N2O15P3 [cytosol] + 1789.91 L-Valine [cytosol] + 62492.8 Xanthine [cytosol] -> 4.31518e+06 ATP C10H12N5O13P3 [cytosol] + 0.842788 CO2 [cytosol] + 4.31559e+06 Coenzyme A [cytosol] + 18.1637 DUMP C9H11N2O8P [cytosol] + 2.48904e-14 Glyceraldehyde 3-phosphate [cytosol] + 3.05311e-16 GDP C10H12N5O11P2 [cytosol] + 1788.56 H+ [extracellular space] + 1.68558 Ammonium [cytosol] + 9.71438 Diphosphate [cytosol] + 4.31559e+06 Succinate [cytosol] + 0.0937484 L-Threonine [cytosol] + 2.48904e-14 L-Tryptophan [cytosol] + 0.436606 UDP-N-acetyl-D-glucosamine [cytosol] + 1.88931 UDP C9H11N2O12P2 [cytosol] + 419.217 UMP C9H11N2O9P [cytosol] + 1 Uracil [cytosol] + 1789.91 L-Valine [extracellular space] + 62483.5 Xanthine [extracellular space] + 9.27778 Xanthosine 5'-phosphate [cytosol] | several | - | SA_RS06165 and SA_RS06170 and SA_RS06845 and SA_RS06850 and SA_RS11370 and SA_RS07420 and SA_RS05925 and SA2088 and SA_RS11965 and SA_RS11970 and SA_RS11975 and SA_RS11980 and SA_RS11985 and SA_RS11990 and SA_RS06240 and SA_RS08115 and SA_RS08115 and SA_RS07035 and SA_RS02140 and SA_RS02140 and SA_RS02135 | -
CAT | 8.51887e-16 C'-(3-Indolyl)-glycerol 3-phosphate [cytosol] + 1.09353 N-Acetyl-D-glucosamine 1-phosphate [cytosol] + 162.607 ATP C10H12N5O13P3 [cytosol] + 33.8529 DUDP C9H11N2O11P2 [cytosol] + 2.00627 D-Fructose 6-phosphate [cytosol] + 2.00627 Glyceraldehyde 3-phosphate [cytosol] + 0.0253432 GTP C10H12N5O14P3 [cytosol] + 3.092 H2O [cytosol] + 0.5 O2 [cytosol] + 0.0277778 5-Phospho-alpha-D-ribose 1-diphosphate [cytosol] + Pyruvate [cytosol] + 8.51887e-16 L-Serine [cytosol] + 1.95455e-12 Succinyl-CoA [cytosol] + 0.00323303 L-Threonine [extracellular space] + 12.2337 Uracil [extracellular space] + 0.0710801 Urea CH4N2O [cytosol] + 191.14 Uridine [cytosol] + 1.09353 UTP C9H11N2O15P3 [cytosol] + 50.9074 L-Valine [cytosol] + 0.707732 Xanthine [extracellular space] -> Acetyl phosphate [cytosol] + 162.607 ADP C10H12N5O10P2 [cytosol] + 1.07108 CO2 [cytosol] + 1.95455e-12 Coenzyme A [cytosol] + 33.8529 DUMP C9H11N2O8P [cytosol] + 2.00627 D-Erythrose 4-phosphate [cytosol] + 0.0253432 GDP C10H12N5O11P2 [cytosol] + 150.941 H+ [cytosol] + 41.9836 H+ [extracellular space] + 0.14216 Ammonium [cytosol] + 3.02092 Phosphate [cytosol] + 1.12131 Diphosphate [cytosol] + 1.95455e-12 Succinate [cytosol] + 0.00323303 L-Threonine [cytosol] + 8.51887e-16 L-Tryptophan [cytosol] + 1.09353 UDP-N-acetyl-D-glucosamine [cytosol] + 1.32417 UDP C9H11N2O12P2 [cytosol] + 189.816 UMP C9H11N2O9P [cytosol] + 12.2337 Uracil [cytosol] + 50.9074 L-Valine [extracellular space] + 0.679954 Xanthine [cytosol] + 0.0277778 Xanthosine 5'-phosphate [cytosol] + 2.00627 D-Xylulose 5-phosphate [cytosol] | several | - | SA_RS06645 and SA_RS13340 and SA_RS06165 and SA_RS06170 and SA_RS06690 and SA_RS06845 and SA_RS06850 and SA_RS11370 and SA_RS07420 and SA_RS05925 and SA2088 and SA_RS11965 and SA_RS11970 and SA_RS11975 and SA_RS11980 and SA_RS11985 and SA_RS11990 and SA_RS06240 and SA_RS08115 and SA_RS08115 and SA_RS07035 and SA_RS02140 and SA_RS02140 and SA_RS02135 | -
DHDPRy | 1 C'-(3-Indolyl)-glycerol 3-phosphate [cytosol] + 0.441813 N-Acetyl-D-glucosamine 1-phosphate [cytosol] + L-Aspartate 4-semialdehyde [cytosol] + 91.2784 ATP C10H12N5O13P3 [cytosol] + 27.3045 DUDP C9H11N2O11P2 [cytosol] + 1.55431e-15 D-Fructose 6-phosphate [cytosol] + L-Glutamate [cytosol] + 0.0564495 GTP C10H12N5O14P3 [cytosol] + 36.4204 H2O [cytosol] + Nicotinamide adenine dinucleotide phosphate - reduced [cytosol] + 9.27778 5-Phospho-alpha-D-ribose 1-diphosphate [cytosol] + Pyruvate [cytosol] + 1 L-Serine [cytosol] + 9.75165 Succinyl-CoA [cytosol] + 0.00211564 L-Threonine [extracellular space] + 1.02141e-14 Uracil [extracellular space] + 1.08609 Urea CH4N2O [cytosol] + 86.8477 Uridine [cytosol] + 0.441813 UTP C9H11N2O15P3 [cytosol] + 6.33652 L-Valine [extracellular space] + 1.90446 Xanthine [cytosol] + 7.37332 Xanthine [extracellular space] -> LL-2,6-Diaminoheptanedioate [cytosol] + 91.2784 ADP C10H12N5O10P2 [cytosol] + 2-Oxoglutarate [cytosol] + 1.08609 CO2 [cytosol] + 9.75165 Coenzyme A [cytosol] + 27.3045 DUMP C9H11N2O8P [cytosol] + 1.55431e-15 D-Erythrose 4-phosphate [cytosol] + 1 Glyceraldehyde 3-phosphate [cytosol] + 0.0564495 GDP C10H12N5O11P2 [cytosol] + 102.71 H+ [cytosol] + 17.8582 H+ [extracellular space] + Nicotinamide adenine dinucleotide phosphate [cytosol] + 2.17218 Ammonium [cytosol] + 27.5827 Phosphate [cytosol] + 9.71959 Diphosphate [cytosol] + 9.75165 Succinate [cytosol] + 0.00211564 L-Threonine [cytosol] + 1 L-Tryptophan [cytosol] + 0.441813 UDP-N-acetyl-D-glucosamine [cytosol] + 4.20898 UDP C9H11N2O12P2 [cytosol] + 82.6387 UMP C9H11N2O9P [cytosol] + 1.02141e-14 Uracil [cytosol] + 6.33652 L-Valine [cytosol] + 9.27778 Xanthosine 5'-phosphate [cytosol] + 1.55431e-15 D-Xylulose 5-phosphate [cytosol] | several | - | SA_RS06975 and SA_RS06970 and SA_RS10420 and SA_RS13450 and SA_RS06165 and SA_RS06170 and SA_RS06980 and SA_RS06690 and SA_RS06845 and SA_RS06850 and SA_RS11370 and SA_RS07420 and SA_RS05925 and SA2088 and SA_RS11965 and SA_RS11970 and SA_RS11975 and SA_RS11980 and SA_RS11985 and SA_RS11990 and SA_RS06240 and SA_RS08115 and SA_RS08115 and SA_RS07035 and SA_RS02140 and SA_RS02140 and SA_RS02135 | -
ADSK | 2.15917e-15 C'-(3-Indolyl)-glycerol 3-phosphate [cytosol] + Acetyl-CoA [cytosol] + 2.36885 N-Acetyl-D-glucosamine 1-phosphate [cytosol] + 14.6092 ATP C10H12N5O13P3 [cytosol] + 1.77636e-14 DUDP C9H11N2O11P2 [cytosol] + 0.190052 D-Fructose 6-phosphate [cytosol] + 0.190052 Glyceraldehyde 3-phosphate [cytosol] + 1 GTP C10H12N5O14P3 [cytosol] + 20.841 H+ [extracellular space] + 3 Nicotinamide adenine dinucleotide phosphate - reduced [cytosol] + 1.89417 5-Phospho-alpha-D-ribose 1-diphosphate [cytosol] + L-Serine [cytosol] + 2.73276e-12 Succinyl-CoA [cytosol] + 2.98316e-13 L-Threonine [extracellular space] + Reduced thioredoxin [cytosol] + 27.2882 Uracil [extracellular space] + 0.330318 Urea CH4N2O [cytosol] + 11.0857 Uridine [cytosol] + 2.36885 UTP C9H11N2O15P3 [cytosol] + 6.44725 L-Valine [cytosol] + 1.89417 Xanthine [cytosol] + 3.70943e-11 Xanthine [extracellular space] -> Acetate [cytosol] + 13.6092 ADP C10H12N5O10P2 [cytosol] + 0.330318 CO2 [cytosol] + 1 Coenzyme A [cytosol] + L-Cysteine [cytosol] + 1.77636e-14 DUMP C9H11N2O8P [cytosol] + 0.190052 D-Erythrose 4-phosphate [cytosol] + 1 GDP C10H12N5O11P2 [cytosol] + 0.669682 H2O [cytosol] + 28.8972 H+ [cytosol] + 3 Nicotinamide adenine dinucleotide phosphate [cytosol] + 0.660636 Ammonium [cytosol] + Adenosine 3',5'-bisphosphate [cytosol] + 2 Phosphate [cytosol] + 5.26302 Diphosphate [cytosol] + 2.73276e-12 Succinate [cytosol] + 2.98316e-13 L-Threonine [cytosol] + Oxidized thioredoxin [cytosol] + 2.15917e-15 L-Tryptophan [cytosol] + 2.36885 UDP-N-acetyl-D-glucosamine [cytosol] + 0.523524 UDP C9H11N2O12P2 [cytosol] + 10.5622 UMP C9H11N2O9P [cytosol] + 27.2882 Uracil [cytosol] + 6.44725 L-Valine [extracellular space] + 1.89417 Xanthosine 5'-phosphate [cytosol] + 0.190052 D-Xylulose 5-phosphate [cytosol] | several | - | SA_RS14065 and SA_RS02710 and SA_RS02960 and SA_RS02865 and SA_RS06165 and SA_RS06170 and SA_RS13820 and SA_RS06690 and SA_RS06845 and SA_RS06850 and SA_RS11370 and SA_RS07420 and SA_RS05925 and SA2088 and SA_RS11965 and SA_RS11970 and SA_RS11975 and SA_RS11980 and SA_RS11985 and SA_RS11990 and SA_RS06240 and SA_RS08115 and SA_RS08115 and SA_RS07035 and SA_RS02140 and SA_RS02140 and SA_RS02135 | -
EX_lys__L_e: L-Lysine exchange | 1 C'-(3-Indolyl)-glycerol 3-phosphate [cytosol] + 2.64625e-16 N-Acetyl-D-glucosamine 1-phosphate [cytosol] + 628.53 ATP C10H12N5O13P3 [cytosol] + 3.55271e-15 DUDP C9H11N2O11P2 [cytosol] + 3.60822e-16 GTP C10H12N5O14P3 [cytosol] + 194.649 H2O [cytosol] + L-Lysine [extracellular space] + 0.0416667 5-Phospho-alpha-D-ribose 1-diphosphate [cytosol] + 1 L-Serine [cytosol] + 0.00166465 L-Threonine [extracellular space] + 1.56319e-13 Uracil [extracellular space] + 0.0990632 Urea CH4N2O [cytosol] + 432.01 Uridine [cytosol] + 2.64625e-16 UTP C9H11N2O15P3 [cytosol] + 184.421 L-Valine [extracellular space] + 29.9244 Xanthine [cytosol] -> 628.53 ADP C10H12N5O10P2 [cytosol] + 0.0990632 CO2 [cytosol] + 3.55271e-15 DUMP C9H11N2O8P [cytosol] + 1 Glyceraldehyde 3-phosphate [cytosol] + 3.60822e-16 GDP C10H12N5O11P2 [cytosol] + 616.732 H+ [cytosol] + 10.6302 H+ [extracellular space] + 0.198126 Ammonium [cytosol] + 195.55 Phosphate [cytosol] + 0.0416667 Diphosphate [cytosol] + 0.00166465 L-Threonine [cytosol] + 1 L-Tryptophan [cytosol] + 2.64625e-16 UDP-N-acetyl-D-glucosamine [cytosol] + 0.969484 UDP C9H11N2O12P2 [cytosol] + 431.041 UMP C9H11N2O9P [cytosol] + 1.56319e-13 Uracil [cytosol] + 184.421 L-Valine [cytosol] + 29.8828 Xanthine [extracellular space] + 0.0416667 Xanthosine 5'-phosphate [cytosol] | several | - | SA_RS06845 and SA_RS06850 and SA_RS11370 and SA_RS07420 and SA_RS05925 and SA2088 and SA_RS11965 and SA_RS11970 and SA_RS11975 and SA_RS11980 and SA_RS11985 and SA_RS11990 and SA_RS06240 and SA_RS08115 and SA_RS08115 and SA_RS07035 and SA_RS02140 and SA_RS02140 and SA_RS02135 | -
EX_leu__L_e: L-Leucine exchange | 1 C'-(3-Indolyl)-glycerol 3-phosphate [cytosol] + 2.22045e-16 N-Acetyl-D-glucosamine 1-phosphate [cytosol] + 115.068 ATP C10H12N5O13P3 [cytosol] + 1.42109e-14 DUDP C9H11N2O11P2 [cytosol] + 0.0889772 GTP C10H12N5O14P3 [cytosol] + 1385.71 H+ [extracellular space] + L-Leucine [extracellular space] + 0.0555556 5-Phospho-alpha-D-ribose 1-diphosphate [cytosol] + 1 L-Serine [cytosol] + 7.09422e-12 L-Threonine [extracellular space] + 1385.01 Uracil [extracellular space] + 4.02456e-16 Urea CH4N2O [cytosol] + 115.157 Uridine [cytosol] + 2.22045e-16 UTP C9H11N2O15P3 [cytosol] + 3.52687e-15 L-Valine [cytosol] + 1.01017 Xanthine [cytosol] -> 115.068 ADP C10H12N5O10P2 [cytosol] + 4.02456e-16 CO2 [cytosol] + 1.42109e-14 DUMP C9H11N2O8P [cytosol] + 1 Glyceraldehyde 3-phosphate [cytosol] + 0.0889772 GDP C10H12N5O11P2 [cytosol] + 1 H2O [cytosol] + 1500.87 H+ [cytosol] + 8.04912e-16 Ammonium [cytosol] + 1.04923e-14 Phosphate [cytosol] + 0.0555556 Diphosphate [cytosol] + 7.09422e-12 L-Threonine [cytosol] + 1 L-Tryptophan [cytosol] + 2.22045e-16 UDP-N-acetyl-D-glucosamine [cytosol] + 6.66134e-16 UDP C9H11N2O12P2 [cytosol] + 115.157 UMP C9H11N2O9P [cytosol] + 1385.01 Uracil [cytosol] + 3.52687e-15 L-Valine [extracellular space] + 0.954611 Xanthine [extracellular space] + 0.0555556 Xanthosine 5'-phosphate [cytosol] | several | - | SA_RS06845 and SA_RS06850 and SA_RS11370 and SA_RS07420 and SA_RS05925 and SA2088 and SA_RS11965 and SA_RS11970 and SA_RS11975 and SA_RS11980 and SA_RS11985 and SA_RS11990 and SA_RS06240 and SA_RS08115 and SA_RS08115 and SA_RS07035 and SA_RS02140 and SA_RS02140 and SA_RS02135 | -
EX_ile__L_e: L-Isoleucine exchange | 1.18419e-14 C'-(3-Indolyl)-glycerol 3-phosphate [cytosol] + 1.70345e-16 N-Acetyl-D-glucosamine 1-phosphate [cytosol] + 0.0345868 ADP C10H12N5O10P2 [cytosol] + 0.325769 DUDP C9H11N2O11P2 [cytosol] + 0.0975933 GTP C10H12N5O14P3 [cytosol] + 1.30565 H2O [cytosol] + 6.1289 H+ [cytosol] + L-Isoleucine [extracellular space] + 3368.15 5-Phospho-alpha-D-ribose 1-diphosphate [cytosol] + 1.18419e-14 L-Serine [cytosol] + 1.64135e-12 Succinyl-CoA [cytosol] + 0.00275327 L-Threonine [extracellular space] + 1 Uracil [extracellular space] + 1.01447 Urea CH4N2O [cytosol] + 0.0975933 Uridine [cytosol] + 1.70345e-16 UTP C9H11N2O15P3 [cytosol] + 5.35016 L-Valine [cytosol] + 3368 Xanthine [cytosol] + 0.149861 Xanthine [extracellular space] -> 0.0345868 ATP C10H12N5O13P3 [cytosol] + 1.01447 CO2 [cytosol] + 1.64135e-12 Coenzyme A [cytosol] + 0.325769 DUMP C9H11N2O8P [cytosol] + 1.18419e-14 Glyceraldehyde 3-phosphate [cytosol] + 0.0975933 GDP C10H12N5O11P2 [cytosol] + 4.48873 H+ [extracellular space] + 2.02894 Ammonium [cytosol] + 0.291182 Phosphate [cytosol] + 3368.15 Diphosphate [cytosol] + 1.64135e-12 Succinate [cytosol] + 0.00275327 L-Threonine [cytosol] + 1.18419e-14 L-Tryptophan [cytosol] + 1.70345e-16 UDP-N-acetyl-D-glucosamine [cytosol] + 4.44089e-15 UDP C9H11N2O12P2 [cytosol] + 0.0975933 UMP C9H11N2O9P [cytosol] + 1 Uracil [cytosol] + 5.35016 L-Valine [extracellular space] + 3368.15 Xanthosine 5'-phosphate [cytosol] | several | - | SA_RS06165 and SA_RS06170 and SA_RS06845 and SA_RS06850 and SA_RS11370 and SA_RS07420 and SA_RS05925 and SA2088 and SA_RS11965 and SA_RS11970 and SA_RS11975 and SA_RS11980 and SA_RS11985 and SA_RS11990 and SA_RS06240 and SA_RS08115 and SA_RS08115 and SA_RS07035 and SA_RS02140 and SA_RS02140 and SA_RS02135 | -
EX_lac__L_e | 1 C'-(3-Indolyl)-glycerol 3-phosphate [cytosol] + 2.47269e-12 N-Acetyl-D-glucosamine 1-phosphate [cytosol] + 583.869 ATP C10H12N5O13P3 [cytosol] + 42.0017 DUDP C9H11N2O11P2 [cytosol] + 0.0889772 GTP C10H12N5O14P3 [cytosol] + Nicotinamide adenine dinucleotide - reduced [cytosol] + 0.0416667 5-Phospho-alpha-D-ribose 1-diphosphate [cytosol] + Pyruvate [cytosol] + 1 L-Serine [cytosol] + 0.00200858 L-Threonine [extracellular space] + 4.92939e-13 Uracil [extracellular space] + 0.0676635 Urea CH4N2O [cytosol] + 625.404 Uridine [cytosol] + 2.47269e-12 UTP C9H11N2O15P3 [cytosol] + 87.338 L-Valine [cytosol] + 2.79999 Xanthine [extracellular space] -> 583.869 ADP C10H12N5O10P2 [cytosol] + 0.0676635 CO2 [cytosol] + 42.0017 DUMP C9H11N2O8P [cytosol] + 1 Glyceraldehyde 3-phosphate [cytosol] + 0.0889772 GDP C10H12N5O11P2 [cytosol] + 0.376408 H2O [cytosol] + 538.733 H+ [cytosol] + 86.092 H+ [extracellular space] + Nicotinamide adenine dinucleotide [cytosol] + 0.135327 Ammonium [cytosol] + 0.555928 Phosphate [cytosol] + 0.0416667 Diphosphate [cytosol] + 0.00200858 L-Threonine [cytosol] + 1 L-Tryptophan [cytosol] + 2.47269e-12 UDP-N-acetyl-D-glucosamine [cytosol] + 7.60272e-16 UDP C9H11N2O12P2 [cytosol] + 625.404 UMP C9H11N2O9P [cytosol] + 4.92939e-13 Uracil [cytosol] + 87.338 L-Valine [extracellular space] + 2.75832 Xanthine [cytosol] + 0.0416667 Xanthosine 5'-phosphate [cytosol] | several | - | SA_RS13705 and SA_RS12380 and SA_RS06845 and SA_RS06850 and SA_RS11370 and SA_RS07420 and SA_RS05925 and SA2088 and SA_RS11965 and SA_RS11970 and SA_RS11975 and SA_RS11980 and SA_RS11985 and SA_RS11990 and SA_RS06240 and SA_RS08115 and SA_RS08115 and SA_RS07035 and SA_RS02140 and SA_RS02140 and SA_RS02135 | -
EX_urea_e: Urea exchange | 1 C'-(3-Indolyl)-glycerol 3-phosphate [cytosol] + 1.07862e-15 N-Acetyl-D-glucosamine 1-phosphate [cytosol] + 55.1813 ADP C10H12N5O10P2 [cytosol] + 56.5619 DUDP C9H11N2O11P2 [cytosol] + 0.0864302 GTP C10H12N5O14P3 [cytosol] + 0.390362 H2O [cytosol] + 1778.1 H+ [cytosol] + 6.97222 5-Phospho-alpha-D-ribose 1-diphosphate [cytosol] + 1 L-Serine [cytosol] + 0.000473722 L-Threonine [extracellular space] + 9.23374 Uracil [extracellular space] + 1.00981 Urea CH4N2O [cytosol] + 0.0864302 Uridine [cytosol] + 1.07862e-15 UTP C9H11N2O15P3 [cytosol] + 1788.53 L-Valine [cytosol] + 62489.6 Xanthine [cytosol] -> 55.1813 ATP C10H12N5O13P3 [cytosol] + 0.00981387 CO2 [cytosol] + 56.5619 DUMP C9H11N2O8P [cytosol] + 1 Glyceraldehyde 3-phosphate [cytosol] + 0.0864302 GDP C10H12N5O11P2 [cytosol] + 1779.55 H+ [extracellular space] + 0.0196277 Ammonium [cytosol] + 1.38055 Phosphate [cytosol] + 6.97222 Diphosphate [cytosol] + 0.000473722 L-Threonine [cytosol] + 1 L-Tryptophan [cytosol] + 1.07862e-15 UDP-N-acetyl-D-glucosamine [cytosol] + 8.43769e-15 UDP C9H11N2O12P2 [cytosol] + 0.0864302 UMP C9H11N2O9P [cytosol] + 9.23374 Uracil [cytosol] + 1788.53 L-Valine [extracellular space] + 62482.6 Xanthine [extracellular space] + 6.97222 Xanthosine 5'-phosphate [cytosol] | several | - | SA_RS06845 and SA_RS06850 and SA_RS11370 and SA_RS07420 and SA_RS05925 and SA2088 and SA_RS11965 and SA_RS11970 and SA_RS11975 and SA_RS11980 and SA_RS11985 and SA_RS11990 and SA_RS11960 and SA_RS06240 and SA_RS08115 and SA_RS07035 and SA_RS02140 and SA_RS02140 and SA_RS02135 | -
EX_for_e: Formate exchange | 1.29518e-15 C'-(3-Indolyl)-glycerol 3-phosphate [cytosol] + 6506.71 N-Acetyl-D-glucosamine 1-phosphate [cytosol] + 196.988 ATP C10H12N5O13P3 [cytosol] + 1.24345e-14 DUDP C9H11N2O11P2 [cytosol] + Formate [extracellular space] + 3.05311e-16 GTP C10H12N5O14P3 [cytosol] + 0.140285 H2O [cytosol] + 6336.77 H+ [cytosol] + 3.22281 Phosphate [cytosol] + 0.0416667 5-Phospho-alpha-D-ribose 1-diphosphate [cytosol] + 1.29518e-15 L-Serine [cytosol] + 3.22281 Succinyl-CoA [cytosol] + 2.72499e-16 L-Threonine [extracellular space] + 1.02141e-14 Uracil [extracellular space] + 0.140285 Urea CH4N2O [cytosol] + 200.211 Uridine [cytosol] + 6506.71 UTP C9H11N2O15P3 [cytosol] + 29.9978 L-Valine [cytosol] + 0.0416667 Xanthine [cytosol] -> 196.988 ADP C10H12N5O10P2 [cytosol] + 0.140285 CO2 [cytosol] + 3.22281 Coenzyme A [cytosol] + 1.24345e-14 DUMP C9H11N2O8P [cytosol] + 1.29518e-15 Glyceraldehyde 3-phosphate [cytosol] + 3.05311e-16 GDP C10H12N5O11P2 [cytosol] + 29.9978 H+ [extracellular space] + 0.28057 Ammonium [cytosol] + 6506.75 Diphosphate [cytosol] + 3.22281 Succinate [cytosol] + 2.72499e-16 L-Threonine [cytosol] + 1.29518e-15 L-Tryptophan [cytosol] + 6506.71 UDP-N-acetyl-D-glucosamine [cytosol] + 6.05885e-17 UDP C9H11N2O12P2 [cytosol] + 200.211 UMP C9H11N2O9P [cytosol] + 1.02141e-14 Uracil [cytosol] + 29.9978 L-Valine [extracellular space] + 1.17758e-11 Xanthine [extracellular space] + 0.0416667 Xanthosine 5'-phosphate [cytosol] | several | - | SA_RS06165 and SA_RS06170 and SA_RS06845 and SA_RS06850 and SA_RS11370 and SA_RS07420 and SA_RS05925 and SA2088 and SA_RS11965 and SA_RS11970 and SA_RS11975 and SA_RS11980 and SA_RS11985 and SA_RS11990 and SA_RS06240 and SA_RS08115 and SA_RS08115 and SA_RS07035 and SA_RS02140 and SA_RS02140 and SA_RS02135 | -